Organism: Mus musculus
Category: Metabolic
Propagated by homology from PW022120

Reactions among these elements:
1. Dihydroxyacetone phosphate + NADH => Glycerol 3-phosphate + NAD; catalysed by Glycerol-3-phosphate dehydrogenase [NAD(+)], cytoplasmic (Gpd1)
2. Palmitoleyl-CoA + Glycerol 3-phosphate => Coenzyme A + LysoPA(16:1(9Z)/0:0); catalysed by Glycerol-3-phosphate acyltransferase (Gpam), glycerol-3-phosphate acyltransferase
3. LysoPA(16:1(9Z)/0:0) + Eicosanoyl-CoA => Coenzyme A + PA(16:1(9Z)/20:0); catalysed by 1-Acyl-sn-glycerol-3-phosphate acyltransferase (Agpat2)
4. PA(16:1(9Z)/20:0) + Water => DG(16:1(9Z)/20:0/0:0) + Phosphate; catalysed by Phosphatidate phosphatase (Lpin1)
5. DG(16:1(9Z)/20:0/0:0) + Palmitoleyl-CoA => TG(16:1(9Z)/20:0/16:1(9Z)) + Coenzyme A; catalysed by Diacylglycerol O-acyltransferase

Proteins:
Glycerol-3-phosphate dehydrogenase [NAD(+)], cytoplasmic (Gpd1, P13707); Glycerol-3-phosphate dehydrogenase [NAD(+)], cytoplasmic (Gpd1, Q5DTS5); Glycerol-3-phosphate acyltransferase; 1-acyl-sn-glycerol-3-phosphate acyltransferase

Genes in the diagram:
Gpam, Agpat1, Lpin1, Dgat1

Metabolites:
Coenzyme A; DG(16:1(9Z)/20:0/0:0); Dihydroxyacetone phosphate; Eicosanoyl-CoA; Glycerol 3-phosphate; Hydrogen Ion; LysoPA(16:1(9Z)/0:0); NAD; NADH; PA(16:1(9Z)/20:0); Palmitoleyl-CoA; Phosphate; TG(16:1(9Z)/20:0/16:1(9Z)); Water

Description:
A triglyceride (TG, triacylglycerol, TAG, or triacylglyceride) is an ester derived from glycerol and three fatty acids. Triglycerides are the main constituents of body fat in humans and other animals, as well as vegetable fat. They are also present in the blood to enable the bidirectional transference of adipose fat and blood glucose from the liver, and are a major component of human skin oils. (Wikipedia) De novo biosynthesis of triglycerides is also known as the phosphatidic acid pathway, and it is mainly associated with the liver and adipose tissue. All membrane-localized enzymes are coloured dark green in the image. First, dihydroxyacetone phosphate (or glycerone phosphate) from glycolysis is used by the cytosolic enzyme glycerol-3-phosphate dehydrogenase [NAD(+)] to synthesize sn-glycerol 3-phosphate. Second, the mitochondrial outer membrane enzyme glycerol-3-phosphate acyltransferase esterifies an acyl-group to the sn-1 position of sn-glycerol 3-phosphate to form 1-acyl-sn-glycerol 3-phosphate (lysophosphatidic acid or LPA). The next three steps are localized to the endoplasmic reticulum membrane. The enzyme 1-acyl-sn-glycerol-3-phosphate acyltransferase converts LPA into phosphatidic acid (1,2-diacyl-sn-glycerol 3-phosphate) by esterifying an acyl-group to the sn-2 position of the glycerol backbone. Next, magnesium-dependent phosphatidate phosphatase catalyzes the conversion of phosphatidic acid into diacylglycerol. Last, the enzyme diacylglycerol O-acyltransferase synthesizes triacylglycerol from diacylglycerol and a fatty acyl-CoA.

Pathway: De Novo Triacylglycerol Biosynthesis TG(16:1(9Z)/20:0/16:1(9Z)) (PW136968)